myo-inositol degradation I in Enterococcus faecalis
Subsystem of KB1 (AGStecher/OMM12-Resource), a genome-scale metabolic model of Enterococcus faecalis. It holds 7 reactions and 5 genes.

1. myo-Inositol:NAD+ 2-oxidoreductase, EC 1.1.1.18
   NAD + L-Inositol ⇌ H+ + NADH + 2-Inosose  (cytosol)
   Genes: QQR12625_1

2. 2,4,6/3,5-Pentahydroxycyclohexanone hydro-lyase, EC 4.2.1.44
   2-Inosose → H2O + DKDI  (cytosol)
   Genes: QQR12623_1

3. ATP:5-dehydro-2-deoxy-D-gluconate 6-phosphotransferase, EC 2.7.1.92
   ATP + 5-Dehydro-2-deoxy-D-gluconate → H+ + ADP + DKHP  (cytosol)
   Genes: QQR12629_1

4. 2-Deoxy-5-keto-D-gluconic acid 6-phosphate Dihydroxyacetone phosphate-lyase, EC 4.1.2.29
   DKHP ⇌ 3-Oxopropanoate + Glycerone-phosphate  (cytosol)
   Genes: QQR11901_1

5. 3-Oxopropanoate:NAD+ oxidoreductase (decarboxylating, CoA-acetylating), EC 1.2.1.18
   NAD + CoA + 3-Oxopropanoate → CO2 + NADH + Acetyl-CoA  (cytosol)
   Genes: QQR12626_1

6. 3-Oxopropanoate:NADP+ oxidoreductase (decarboxylating, CoA-acetylating), EC 1.2.1.18
   NADP + CoA + 3-Oxopropanoate → CO2 + NADPH + Acetyl-CoA  (cytosol)
   Genes: QQR12626_1

7. 3-oxopropanoate:NADP+ oxidoreductase (CoA-malonylating), EC 1.2.1.18
   NADP + CoA + 3-Oxopropanoate ⇌ H+ + NADPH + Malonyl-CoA  (cytosol)
   Genes: QQR12626_1

Genes: QQR12626_1, QQR12625_1, QQR11901_1, QQR12623_1, QQR12629_1